# Biosynthesis of secondary metabolites - Planococcus antarcticus (part 2 of 2)
KEGG pathway pana01110
Organism: Planococcus antarcticus (Prokaryotes > Bacteria > Bacilli > Planococcus)
Derived from the reference map by orthology, which does not show that the pathway is active here.

Further reactions:
* Acetyl-CoA <=> Malonyl-CoA. ATP + Acetyl-CoA + HCO3- <=> ADP + Orthophosphate + Malonyl-CoA (R00742, EC 6.4.1.2). Catalysed by acetyl-CoA carboxylase, biotin carboxylase subunit: BBH88_09155, BBH88_13030; acetyl-CoA carboxylase carboxyl transferase subunit alpha: BBH88_14370; acetyl-CoA carboxylase carboxyl transferase subunit beta: BBH88_14375; acetyl-CoA carboxylase biotin carboxyl carrier protein: BBH88_09160, BBH88_13035.
* Acetaldehyde <=> Acetate. Acetaldehyde + NAD+ + H2O <=> Acetate + NADH + H+ (R00710, EC 1.2.1.3). Catalysed by aldehyde dehydrogenase (NAD+): BBH88_08685, BBH88_16660.
* Acetate <=> Acetyl-CoA. ATP + Acetate + CoA <=> AMP + Diphosphate + Acetyl-CoA (R00235, EC 6.2.1.1). Catalysed by acetyl-CoA synthetase: BBH88_06315, BBH88_14565.
* Propanoyl-CoA + Acetyl-CoA <=> 2-Methylacetoacetyl-CoA. Propanoyl-CoA + Acetyl-CoA <=> CoA + 2-Methylacetoacetyl-CoA (R00927, EC 2.3.1.16). Catalysed by acetyl-CoA acyltransferase: BBH88_15420.
* Acetaldehyde <=> Acetate. Acetaldehyde + NADP+ + H2O <=> Acetate + NADPH + H+ (R00711, EC 1.2.1.-). Catalysed by aldehyde dehydrogenase: BBH88_05460.
* Malonyl-CoA <=> Dodecanoyl-[acyl-carrier protein]. Malonyl-CoA + Acetyl-CoA <=> Dodecanoyl-[acyl-carrier protein] (R11671). Catalysed by 3-oxoacyl-[acyl-carrier protein] reductase: BBH88_00915, BBH88_09495, BBH88_09775, BBH88_12435, BBH88_16665; enoyl-[acyl-carrier protein] reductase I: BBH88_08620; [acyl-carrier-protein] S-malonyltransferase: BBH88_09490.
* L-Aspartate <=> Oxaloacetate. L-Aspartate + 2-Oxoglutarate <=> Oxaloacetate + L-Glutamate (R00355, EC 2.6.1.1). Catalysed by aspartate aminotransferase: BBH88_10405.
* Oxaloacetate <=> Phosphoenolpyruvate. ATP + Oxaloacetate <=> ADP + Phosphoenolpyruvate + CO2 (R00341, EC 4.1.1.49). Catalysed by phosphoenolpyruvate carboxykinase (ATP): BBH88_14920.
* sn-Glycerol 1-phosphate <=> Heptaprenylglyceryl phosphate. sn-Glycerol 1-phosphate + all-trans-Heptaprenyl diphosphate <=> Heptaprenylglyceryl phosphate + Diphosphate (R12699, EC 2.5.1.-). Catalysed by heptaprenylglyceryl phosphate synthase: BBH88_16505.
* Heptaprenylglycerol <=> Diacetylheptaprenylglycerol. Heptaprenylglycerol + 2 Acetyl-CoA <=> Diacetylheptaprenylglycerol + 2 CoA (R12701, EC 2.3.1.-). Catalysed by heptaprenylglycerol acetyltransferase: BBH88_15625.
* Pyruvate <=> Phosphoenolpyruvate. ATP + Pyruvate <=> ADP + Phosphoenolpyruvate (R00200, EC 2.7.1.40). Catalysed by pyruvate kinase: BBH88_14360.
* Pyruvate <=> Acetyl-CoA. Pyruvate + CoA + NAD+ <=> Acetyl-CoA + CO2 + NADH + H+ (R00209, EC 1.2.1.104). Catalysed by pyruvate dehydrogenase E1 component subunit alpha: BBH88_08940; pyruvate dehydrogenase E1 component subunit beta: BBH88_08945; dihydrolipoyl dehydrogenase: BBH88_04350, BBH88_08955, BBH88_12935; pyruvate dehydrogenase E2 component (dihydrolipoyllysine-residue acetyltransferase): BBH88_04345, BBH88_08950.
* Sinapyl alcohol <=> Syringyl lignin (R03919, EC 1.11.1.21). Catalysed by catalase-peroxidase: BBH88_03420.
* L-Tyrosine <=> 3-(4-Hydroxyphenyl)pyruvate. L-Tyrosine + 2-Oxoglutarate <=> 3-(4-Hydroxyphenyl)pyruvate + L-Glutamate (R00734, EC 2.6.1.1, 2.6.1.9). Catalysed by aspartate aminotransferase: BBH88_10405; histidinol-phosphate aminotransferase: BBH88_01500.
* Coniferyl alcohol <=> Guaiacyl lignin (R02596, EC 1.11.1.21). Catalysed by catalase-peroxidase: BBH88_03420.
* 4-Coumaryl alcohol <=> p-Hydroxyphenyl lignin (R04007, EC 1.11.1.21). Catalysed by catalase-peroxidase: BBH88_03420.
* Dimethylallyl diphosphate <=> tRNA containing 6-isopentenyladenosine. Dimethylallyl diphosphate + tRNA adenine <=> Diphosphate + tRNA containing 6-isopentenyladenosine (R01122, EC 2.5.1.75). Catalysed by tRNA dimethylallyltransferase: BBH88_09835.
* Dimethylallyl diphosphate <=> 1-Hydroxy-2-methyl-2-butenyl 4-diphosphate. Dimethylallyl diphosphate + 2 Oxidized ferredoxin + H2O <=> 1-Hydroxy-2-methyl-2-butenyl 4-diphosphate + 2 Reduced ferredoxin + 2 H+ (R08210, EC 1.17.7.4). Catalysed by 4-hydroxy-3-methylbut-2-en-1-yl diphosphate reductase: BBH88_13245.
* Menaquinone <=> Menaquinol. Menaquinone + H+ + NADH <=> Menaquinol + NAD+ (R02964, EC 1.6.5.2). Catalysed by NAD(P)H dehydrogenase (quinone): BBH88_11850.
* Phylloquinol <=> Phylloquinone. Phylloquinone + NADH + H+ <=> Phylloquinol + NAD+ (R03816, EC 1.6.5.2). Catalysed by NAD(P)H dehydrogenase (quinone): BBH88_11850.
* L-Valine <=> 3-Methyl-2-oxobutanoic acid. L-Valine + H2O + NAD+ <=> 3-Methyl-2-oxobutanoic acid + Ammonia + NADH + H+ (R01434, EC 1.4.1.9). Catalysed by leucine dehydrogenase: BBH88_12945.
* L-Isoleucine <=> (S)-3-Methyl-2-oxopentanoic acid. L-Isoleucine + NAD+ + H2O <=> (S)-3-Methyl-2-oxopentanoic acid + Ammonia + NADH + H+ (R02196, EC 1.4.1.9). Catalysed by leucine dehydrogenase: BBH88_12945.
* 2-Oxoglutarate <=> Succinyl-CoA. 2-Oxoglutarate + CoA + NAD+ <=> Succinyl-CoA + CO2 + NADH + H+ (R08549, EC 1.2.1.105). Catalysed by 2-oxoglutarate dehydrogenase E1 component: BBH88_10930; dihydrolipoyl dehydrogenase: BBH88_04350, BBH88_08955, BBH88_12935; 2-oxoglutarate dehydrogenase E2 component (dihydrolipoamide succinyltransferase): BBH88_10935.
* L-Glutamate <=> 2-Oxoglutarate. 2 L-Glutamate + NADP+ <=> L-Glutamine + 2-Oxoglutarate + NADPH + H+ (R00114, EC 1.4.1.13). Catalysed by glutamate synthase (NADPH) large chain: BBH88_05340; glutamate synthase (NADPH) small chain: BBH88_05345.
* L-Glutamate <=> L-Glutamyl 5-phosphate. ATP + L-Glutamate <=> ADP + L-Glutamyl 5-phosphate (R00239, EC 2.7.2.11). Catalysed by glutamate 5-kinase: BBH88_03540, BBH88_07410.
* Uroporphyrinogen I <=> Coproporphyrinogen I. Uroporphyrinogen I <=> Coproporphyrinogen I + 4 CO2 (R04972, EC 4.1.1.37). Catalysed by uroporphyrinogen decarboxylase: BBH88_15770.
* Coproporphyrinogen III <=> Coproporphyrin III. Coproporphyrinogen III + 3 Oxygen <=> Coproporphyrin III + 3 Hydrogen peroxide (R04178, EC 1.3.3.15). Catalysed by protoporphyrinogen/coproporphyrinogen III oxidase: BBH88_01370, BBH88_15760.
* Heme <=> Heme O. Heme + H2O + trans,trans-Farnesyl diphosphate <=> Heme O + Diphosphate (R07411, EC 2.5.1.141). Catalysed by heme o synthase: BBH88_09045.
* Heme <=> 5-Oxo-delta-bilirubin. Heme + 5 Reduced acceptor + 4 Oxygen <=> 5-Oxo-delta-bilirubin + Fe2+ + Formaldehyde + 5 Acceptor + 4 H2O (R10468, EC 1.14.99.48). Catalysed by heme oxygenase (staphylobilin-producing): BBH88_03675.
* 3-Phospho-D-glycerate <=> 3-Phospho-D-glyceroyl phosphate. ATP + 3-Phospho-D-glycerate <=> ADP + 3-Phospho-D-glyceroyl phosphate (R01512, EC 2.7.2.3). Catalysed by phosphoglycerate kinase: BBH88_15520.
* 3-Phospho-D-glycerate <=> 3-Phosphonooxypyruvate. 3-Phospho-D-glycerate + NAD+ <=> 3-Phosphonooxypyruvate + NADH + H+ (R01513, EC 1.1.1.95). Catalysed by D-3-phosphoglycerate dehydrogenase / 2-oxoglutarate reductase: BBH88_05865, BBH88_12260.
* L-Serine <=> Pyruvate. L-Serine <=> Pyruvate + Ammonia (R00220, EC 4.3.1.17, 4.3.1.19). Catalysed by L-serine dehydratase: BBH88_09465, BBH88_09470; threonine dehydratase: BBH88_01090, BBH88_12710, eutB (BBH88_16760).
* L-Serine <=> O-Phospho-L-serine. O-Phospho-L-serine + H2O <=> L-Serine + Orthophosphate (R00582, EC 3.1.3.3). Catalysed by phosphoserine phosphatase: BBH88_05870.
* L-Cystathionine <=> L-Cysteine. L-Cystathionine + H2O <=> L-Cysteine + Ammonia + 2-Oxobutanoate (R01001, EC 4.4.1.1). Catalysed by cystathionine gamma-lyase / homocysteine desulfhydrase: BBH88_06555.
* L-Cystathionine <=> L-Homocysteine. L-Cystathionine + H2O <=> L-Homocysteine + Ammonia + Pyruvate (R01286, EC 4.4.1.13). Catalysed by cysteine-S-conjugate beta-lyase: BBH88_08060; cysteine-S-conjugate beta-lyase: BBH88_04610, BBH88_05635.
* L-Homocysteine <=> L-Methionine. 5-Methyltetrahydrofolate + L-Homocysteine <=> Tetrahydrofolate + L-Methionine (R00946, EC 2.1.1.13). Catalysed by 5-methyltetrahydrofolate--homocysteine methyltransferase: BBH88_18235; methionine synthase / methylenetetrahydrofolate reductase (NADH): BBH88_18240.
* 2-(2'-Methylthio)ethylmalic acid <=> 3-(2'-Methylthio)ethylmalic acid (R08620, EC 4.2.1.170). Catalysed by 3-isopropylmalate/(R)-2-methylmalate dehydratase large subunit: BBH88_02405.
* 2-Oxo-5-methylthiopentanoic acid <=> Homomethionine. 2-Oxo-5-methylthiopentanoic acid + L-Amino acid <=> Homomethionine + 2-Oxo acid (R08622, EC 2.6.1.-). Catalysed by branched-chain amino acid aminotransferase: BBH88_02435, BBH88_03505.
* L-Homocysteine <=> L-Methionine. S-Methyl-L-methionine + L-Homocysteine <=> 2 L-Methionine (R11063, EC 2.1.1.10). Catalysed by homocysteine S-methyltransferase: mmuM (BBH88_03430).
* D-Glycerate <=> 2-Phospho-D-glycerate. D-Glycerate + ATP <=> 2-Phospho-D-glycerate + ADP (R08572, EC 2.7.1.165). Catalysed by glycerate 2-kinase: BBH88_16975.
* 2-Phospho-D-glycerate <=> Phosphoenolpyruvate. 2-Phospho-D-glycerate <=> Phosphoenolpyruvate + H2O (R00658, EC 4.2.1.11). Catalysed by enolase 1/2/3: BBH88_15505.
* 2-Phospho-D-glycerate <=> 3-Phospho-D-glycerate (R01518, EC 5.4.2.11, 5.4.2.12). Catalysed by 2,3-bisphosphoglycerate-dependent phosphoglycerate mutase: BBH88_05720; 2,3-bisphosphoglycerate-independent phosphoglycerate mutase: BBH88_15510; 2,3-bisphosphoglycerate-dependent phosphoglycerate mutase: BBH88_03685.
* Ammonia <=> L-Glutamine. L-Glutamine + H2O <=> L-Glutamate + Ammonia (R00256, EC 3.5.1.2, 6.3.5.5). Catalysed by carbamoyl-phosphate synthase large subunit: BBH88_02770, BBH88_09310; carbamoyl-phosphate synthase small subunit: BBH88_02765, BBH88_09305; phosphoribosylformylglycinamidine synthase subunit PurQ / glutaminase: BBH88_16560.
* L-Proline <=> (S)-1-Pyrroline-5-carboxylate. L-Proline + NAD+ <=> (S)-1-Pyrroline-5-carboxylate + NADH + H+ (R01248, EC 1.5.1.2). Catalysed by pyrroline-5-carboxylate reductase: BBH88_12860.
* L-Proline <=> (S)-1-Pyrroline-5-carboxylate. L-Proline + NADP+ <=> (S)-1-Pyrroline-5-carboxylate + NADPH + H+ (R01251, EC 1.5.1.2). Catalysed by pyrroline-5-carboxylate reductase: BBH88_12860.
* L-Proline <=> (S)-1-Pyrroline-5-carboxylate. L-Proline + Quinone <=> (S)-1-Pyrroline-5-carboxylate + Hydroquinone (R01253, EC 1.5.5.2). Catalysed by proline dehydrogenase: BBH88_01285, BBH88_11705.
* ATP + Glycerol <=> ADP + sn-Glycerol 3-phosphate (R00847, EC 2.7.1.30). Catalysed by glycerol kinase: BBH88_07780.
* Links Glycerol and Glycerone. Glycerol + NAD+ <=> Glycerone + NADH + H+ (R01034, EC 1.1.1.6). Catalysed by glycerol dehydrogenase: BBH88_12420.
* Links D-Glyceraldehyde and D-Glycerate. D-Glyceraldehyde + NAD+ + H2O <=> D-Glycerate + NADH + H+ (R01752, EC 1.2.1.3). Catalysed by aldehyde dehydrogenase (NAD+): BBH88_08685, BBH88_16660.
* CDP-diacylglycerol <=> Phosphatidylserine. CDP-diacylglycerol + L-Serine <=> CMP + Phosphatidylserine (R01800, EC 2.7.8.8). Catalysed by CDP-diacylglycerol---serine O-phosphatidyltransferase: BBH88_13630.
* Phosphatidylserine <=> Phosphatidylethanolamine. Phosphatidylserine <=> Phosphatidylethanolamine + CO2 (R02055, EC 4.1.1.65). Catalysed by phosphatidylserine decarboxylase: BBH88_13625.
* Phosphatidate <=> CDP-diacylglycerol. CTP + Phosphatidate <=> Diphosphate + CDP-diacylglycerol (R01799, EC 2.7.7.41). Catalysed by phosphatidate cytidylyltransferase: BBH88_09640.
* Phosphatidate <=> 1-Acyl-sn-glycerol 3-phosphate. Phosphatidate + CoA <=> 1-Acyl-sn-glycerol 3-phosphate + Acyl-CoA (R02241, EC 2.3.1.51). Catalysed by 1-acyl-sn-glycerol-3-phosphate acyltransferase: BBH88_10195, BBH88_10855.
* 1,2-Diacyl-sn-glycerol <=> Phosphatidate. ATP + 1,2-Diacyl-sn-glycerol <=> ADP + Phosphatidate (R02240, EC 2.7.1.107). Catalysed by diacylglycerol kinase (ATP): BBH88_16465.
* ADP <=> ATP. ATP + NDP <=> ADP + Nucleoside triphosphate (R00331, EC 2.7.4.6). Catalysed by nucleoside-diphosphate kinase: BBH88_10265.
* L-Ornithine <=> L-Glutamate 5-semialdehyde. L-Ornithine + 2-Oxoglutarate <=> L-Glutamate 5-semialdehyde + L-Glutamate (R00667, EC 2.6.1.13). Catalysed by ornithine--oxo-acid transaminase: BBH88_15150.
* L-Glutamate 5-semialdehyde <=> L-Glutamyl 5-phosphate. L-Glutamate 5-semialdehyde + Orthophosphate + NADP+ <=> L-Glutamyl 5-phosphate + NADPH + H+ (R03313, EC 1.2.1.41). Catalysed by glutamate-5-semialdehyde dehydrogenase: BBH88_03545, BBH88_07415.
* S-Adenosylmethioninamine + Putrescine <=> Spermidine. S-Adenosylmethioninamine + Putrescine <=> 5'-Methylthioadenosine + Spermidine (R01920, EC 2.5.1.16). Catalysed by spermidine synthase: BBH88_06690.
* sn-Glycerol 3-phosphate <=> Glycerone phosphate. sn-Glycerol 3-phosphate + NAD+ <=> Glycerone phosphate + NADH + H+ (R00842, EC 1.1.1.94). Catalysed by glycerol-3-phosphate dehydrogenase (NAD(P)+): BBH88_10215.
* sn-Glycerol 3-phosphate <=> Glycerone phosphate. sn-Glycerol 3-phosphate + NADP+ <=> Glycerone phosphate + NADPH + H+ (R00844, EC 1.1.1.94). Catalysed by glycerol-3-phosphate dehydrogenase (NAD(P)+): BBH88_10215.
* sn-Glycerol 3-phosphate <=> Glycerone phosphate. sn-Glycerol 3-phosphate + FAD <=> Glycerone phosphate + FADH2 (R00848, EC 1.1.5.3). Catalysed by glycerol-3-phosphate dehydrogenase: BBH88_07785.
* sn-Glycerol 3-phosphate <=> 1-Acyl-sn-glycerol 3-phosphate. Acyl phosphate + sn-Glycerol 3-phosphate <=> 1-Acyl-sn-glycerol 3-phosphate + Orthophosphate (R12241, EC 2.3.1.275). Catalysed by acyl phosphate:glycerol-3-phosphate acyltransferase: BBH88_06270, BBH88_06470, BBH88_12730.
* D-Ribulose 5-phosphate <=> D-Xylulose 5-phosphate (R01529, EC 5.1.3.1). Catalysed by ribulose-phosphate 3-epimerase: BBH88_09440.
* 2-Polyprenyl-6-methoxy-1,4-benzoquinone <=> 2-Polyprenyl-3-methyl-6-methoxy-1,4-benzoquinone. 2-Polyprenyl-6-methoxy-1,4-benzoquinone + S-Adenosyl-L-methionine <=> 2-Polyprenyl-3-methyl-6-methoxy-1,4-benzoquinone + S-Adenosyl-L-homocysteine (R08774). Catalysed by demethylmenaquinone methyltransferase / 2-methoxy-6-polyprenyl-1,4-benzoquinol methylase: BBH88_10255.
* D-Fructose 6-phosphate <=> D-Fructose 1,6-bisphosphate. ATP + D-Fructose 6-phosphate <=> ADP + D-Fructose 1,6-bisphosphate (R00756, EC 2.7.1.11). Catalysed by 6-phosphofructokinase 1: BBH88_14365.
* D-Fructose 1,6-bisphosphate <=> Glycerone phosphate + D-Glyceraldehyde 3-phosphate (R01068, EC 4.1.2.13). Catalysed by fructose-bisphosphate aldolase, class I: BBH88_17220; fructose-bisphosphate aldolase, class II: BBH88_06840.
* D-Glyceraldehyde 3-phosphate <=> Glycerone phosphate (R01015, EC 5.3.1.1). Catalysed by triosephosphate isomerase (TIM): BBH88_15515.
* D-Glyceraldehyde 3-phosphate <=> 3-Phospho-D-glyceroyl phosphate. D-Glyceraldehyde 3-phosphate + Orthophosphate + NAD+ <=> 3-Phospho-D-glyceroyl phosphate + NADH + H+ (R01061, EC 1.2.1.12, 1.2.1.59). Catalysed by glyceraldehyde 3-phosphate dehydrogenase (phosphorylating): BBH88_15525; glyceraldehyde-3-phosphate dehydrogenase (NAD(P)+) (phosphorylating): BBH88_14290.
* D-Glyceraldehyde 3-phosphate <=> 3-Phospho-D-glyceroyl phosphate. D-Glyceraldehyde 3-phosphate + Orthophosphate + NADP+ <=> 3-Phospho-D-glyceroyl phosphate + NADPH + H+ (R01063, EC 1.2.1.59). Catalysed by glyceraldehyde-3-phosphate dehydrogenase (NAD(P)+) (phosphorylating): BBH88_14290.
* D-Glyceraldehyde 3-phosphate + D-Fructose 6-phosphate <=> D-Erythrose 4-phosphate + D-Xylulose 5-phosphate. D-Fructose 6-phosphate + D-Glyceraldehyde 3-phosphate <=> D-Erythrose 4-phosphate + D-Xylulose 5-phosphate (R01067, EC 2.2.1.1). Catalysed by transketolase: BBH88_09925.
* D-Glyceraldehyde 3-phosphate + Sedoheptulose 7-phosphate <=> D-Xylulose 5-phosphate + D-Ribose 5-phosphate. Sedoheptulose 7-phosphate + D-Glyceraldehyde 3-phosphate <=> D-Ribose 5-phosphate + D-Xylulose 5-phosphate (R01641, EC 2.2.1.1). Catalysed by transketolase: BBH88_09925.
* D-Ribose 5-phosphate <=> 5-Phospho-alpha-D-ribose 1-diphosphate. ATP + D-Ribose 5-phosphate <=> AMP + 5-Phospho-alpha-D-ribose 1-diphosphate (R01049, EC 2.7.6.1). Catalysed by ribose-phosphate pyrophosphokinase: BBH88_02815, BBH88_04575.
* D-Glyceraldehyde 3-phosphate + Sedoheptulose 7-phosphate <=> D-Erythrose 4-phosphate + D-Fructose 6-phosphate. Sedoheptulose 7-phosphate + D-Glyceraldehyde 3-phosphate <=> D-Erythrose 4-phosphate + D-Fructose 6-phosphate (R08575, EC 2.2.1.2). Catalysed by transaldolase: BBH88_06845.
* D-Fructose 6-phosphate <=> D-Fructose 1,6-bisphosphate. D-Fructose 1,6-bisphosphate + H2O <=> D-Fructose 6-phosphate + Orthophosphate (R00762, EC 3.1.3.11). Catalysed by fructose-1,6-bisphosphatase II: BBH88_06855; fructose-1,6-bisphosphatase III: BBH88_12695.
* L-2-Aminoadipate <=> 2-Oxoadipate. L-2-Aminoadipate + 2-Oxoglutarate <=> 2-Oxoadipate + L-Glutamate (R01939, EC 2.6.1.39). Catalysed by 2-aminoadipate transaminase: BBH88_17235.
* 2-Oxoadipate <=> Glutaryl-CoA. 2-Oxoadipate + CoA + NAD+ <=> Glutaryl-CoA + CO2 + NADH + H+ (R01933, EC 1.2.1.-). Catalysed by dihydrolipoyl dehydrogenase: BBH88_04350, BBH88_08955, BBH88_12935; 2-oxoglutarate dehydrogenase E2 component (dihydrolipoamide succinyltransferase): BBH88_10935.
* Indole <=> L-Tryptophan. L-Serine + Indole <=> L-Tryptophan + H2O (R00674, EC 4.2.1.20). Catalysed by tryptophan synthase alpha chain: BBH88_00500; tryptophan synthase beta chain: BBH88_00505.
* S-Adenosyl-L-methionine <=> S-Adenosylmethioninamine. S-Adenosyl-L-methionine + H+ <=> S-Adenosylmethioninamine + CO2 (R00178, EC 4.1.1.50). Catalysed by S-adenosylmethionine decarboxylase: BBH88_14285.
* 2,3,4,5-Tetrahydrodipicolinate <=> N-Acetyl-L-2-amino-6-oxopimelate. 2,3,4,5-Tetrahydrodipicolinate + Acetyl-CoA + H2O <=> N-Acetyl-L-2-amino-6-oxopimelate + CoA (R04364, EC 2.3.1.89). Catalysed by tetrahydrodipicolinate N-acetyltransferase: BBH88_08825.
* L-Arginine <=> Urea + L-Ornithine. L-Arginine + H2O <=> L-Ornithine + Urea (R00551, EC 3.5.3.1). Catalysed by arginase: BBH88_02115.
* L-Arginine <=> Agmatine. L-Arginine <=> Agmatine + CO2 (R00566, EC 4.1.1.19). Catalysed by arginine decarboxylase: BBH88_08965.
* Agmatine <=> Putrescine. Agmatine + H2O <=> Putrescine + Urea (R01157, EC 3.5.3.11). Catalysed by agmatinase: BBH88_06695.
* Propanoyl-CoA <=> (S)-Methylmalonyl-CoA. ATP + Propanoyl-CoA + HCO3- <=> ADP + Orthophosphate + (S)-Methylmalonyl-CoA (R01859, EC 6.4.1.3). Catalysed by propionyl-CoA carboxylase beta subunit: BBH88_12885.
* Prephenate <=> 3-(4-Hydroxyphenyl)pyruvate. Prephenate + NAD+ <=> 3-(4-Hydroxyphenyl)pyruvate + CO2 + NADH + H+ (R01728, EC 1.3.1.12). Catalysed by prephenate dehydrogenase: BBH88_10285.
* Isocitrate <=> Oxalosuccinate. Isocitrate + NADP+ <=> Oxalosuccinate + NADPH + H+ (R01899, EC 1.1.1.42). Catalysed by isocitrate dehydrogenase: BBH88_14345.
* Oxalosuccinate <=> 2-Oxoglutarate. Oxalosuccinate <=> 2-Oxoglutarate + CO2 (R00268, EC 1.1.1.42). Catalysed by isocitrate dehydrogenase: BBH88_14345.
* (S)-Malate <=> Oxaloacetate. (S)-Malate + Quinone <=> Oxaloacetate + Hydroquinone (R00361, EC 1.1.5.4). Catalysed by malate dehydrogenase (quinone): BBH88_03445.
* (S)-Malate <=> Fumarate. (S)-Malate <=> Fumarate + H2O (R01082, EC 4.2.1.2). Catalysed by fumarate hydratase, class II: BBH88_00765.
* D-Glucose 1-phosphate <=> alpha-D-Glucose 6-phosphate (R00959, EC 5.4.2.2). Catalysed by phosphoglucomutase: BBH88_15965.
* alpha-D-Glucose 6-phosphate <=> beta-D-Glucose 6-phosphate (R02739, EC 5.3.1.9). Catalysed by glucose-6-phosphate isomerase: BBH88_16780.
* D-Glucono-1,5-lactone 6-phosphate <=> 6-Phospho-D-gluconate. D-Glucono-1,5-lactone 6-phosphate + H2O <=> 6-Phospho-D-gluconate (R02035, EC 3.1.1.31). Catalysed by 6-phosphogluconolactonase: BBH88_01265.
* 6-Phospho-D-gluconate <=> D-Ribulose 5-phosphate. 6-Phospho-D-gluconate + NADP+ <=> D-Ribulose 5-phosphate + CO2 + NADPH + H+ (R01528, EC 1.1.1.44). Catalysed by 6-phosphogluconate dehydrogenase: BBH88_03705, BBH88_12295.
* 6-Phospho-D-gluconate <=> D-Ribulose 5-phosphate. 6-Phospho-D-gluconate + NAD+ <=> D-Ribulose 5-phosphate + CO2 + NADH + H+ (R10221, EC 1.1.1.343). Catalysed by 6-phosphogluconate dehydrogenase: BBH88_03705, BBH88_12295.
* alpha-D-Glucose 6-phosphate <=> beta-D-Fructose 6-phosphate (R02740, EC 5.3.1.9). Catalysed by glucose-6-phosphate isomerase: BBH88_16780.
* alpha-D-Glucose 6-phosphate <=> D-Fructose 6-phosphate (R13199, EC 5.3.1.9). Catalysed by glucose-6-phosphate isomerase: BBH88_16780.
* D-Glucose 1-phosphate <=> D-Glucose 6-phosphate (R08639, EC 5.4.2.2). Catalysed by phosphoglucomutase: BBH88_15965.
* D-Glucose 6-phosphate <=> D-Glucose. ATP + D-Glucose <=> ADP + D-Glucose 6-phosphate (R00299, EC 2.7.1.2). Catalysed by glucokinase: BBH88_18025, BBH88_18050.
* D-Gluconic acid <=> 6-Phospho-D-gluconate. ATP + D-Gluconic acid <=> ADP + 6-Phospho-D-gluconate (R01737, EC 2.7.1.12). Catalysed by gluconokinase: BBH88_03715.
* D-Glucose 6-phosphate <=> D-Fructose 6-phosphate (R00771, EC 5.3.1.9). Catalysed by glucose-6-phosphate isomerase: BBH88_16780.
* 1D-myo-Inositol 3-phosphate <=> myo-Inositol. 1D-myo-Inositol 3-phosphate + H2O <=> myo-Inositol + Orthophosphate (R01187, EC 3.1.3.25). Catalysed by myo-inositol-1(or 4)-monophosphatase: BBH88_08990.
* Starch <=> D-Glucose 1-phosphate. Starch + Orthophosphate <=> Amylose + D-Glucose 1-phosphate (R02111, EC 2.4.1.1). Catalysed by glycogen phosphorylase: BBH88_01230.
* Starch <=> Maltose + Dextrin. Starch <=> Dextrin + Maltose (R02112, EC 3.2.1.133). Catalysed by cyclomaltodextrinase / maltogenic alpha-amylase / neopullulanase: BBH88_08440.
* Maltodextrin <=> Maltose. Maltodextrin + H2O <=> Maltose (R11262, EC 3.2.1.133). Catalysed by cyclomaltodextrinase / maltogenic alpha-amylase / neopullulanase: BBH88_08440.
* alpha,alpha-Trehalose <=> D-Glucose. alpha,alpha-Trehalose + Orthophosphate <=> D-Glucose + beta-D-Glucose 1-phosphate (R02727, EC 2.4.1.64). Catalysed by alpha,alpha-trehalose phosphorylase: BBH88_16910.
* L-Homoserine <=> O-Succinyl-L-homoserine. Succinyl-CoA + L-Homoserine <=> CoA + O-Succinyl-L-homoserine (R01777, EC 2.3.1.46). Catalysed by homoserine O-acetyltransferase/O-succinyltransferase: BBH88_06280.
* O-Succinyl-L-homoserine <=> Succinate + L-Cystathionine. O-Succinyl-L-homoserine + L-Cysteine <=> L-Cystathionine + Succinate (R03260, EC 2.5.1.48). Catalysed by cystathionine gamma-synthase: BBH88_08065, BBH88_16740.
* Succinate <=> Succinyl-CoA. ATP + Succinate + CoA <=> ADP + Orthophosphate + Succinyl-CoA (R00405, EC 6.2.1.5). Catalysed by succinyl-CoA synthetase alpha subunit: BBH88_09575; succinyl-CoA synthetase beta subunit: BBH88_09570.
* Succinate <=> Fumarate. Quinone + Succinate <=> Hydroquinone + Fumarate (R02164, EC 1.3.5.1). Catalysed by succinate dehydrogenase flavoprotein subunit: BBH88_14090; succinate dehydrogenase iron-sulfur subunit: BBH88_10580, BBH88_14085; succinate dehydrogenase cytochrome b subunit: BBH88_14095.
* Succinate <=> Succinyl-CoA. Succinyl-CoA + Acetate <=> Acetyl-CoA + Succinate (R10343, EC 2.8.3.18). Catalysed by succinyl-CoA:acetate CoA-transferase: BBH88_05175, BBH88_05190.
* L-Threonine <=> Glycine. L-Threonine <=> Glycine + Acetaldehyde (R00751, EC 4.1.2.48). Catalysed by threonine aldolase: BBH88_07405.
* L-Threonine <=> 2-Oxobutanoate. L-Threonine <=> 2-Oxobutanoate + Ammonia (R00996, EC 4.3.1.19). Catalysed by threonine dehydratase: BBH88_01090, BBH88_12710, eutB.
* Penicillin <=> 6-Aminopenicillanate. Penicillin + H2O <=> Carboxylate + 6-Aminopenicillanate (R02170, EC 3.5.1.11). Catalysed by penicillin G amidase: BBH88_00450.
* Fe-coproporphyrin III <=> Coproporphyrin III. Fe-coproporphyrin III + 2 H+ <=> Coproporphyrin III + Fe2+ (R11329, EC 4.99.1.9). Catalysed by protoporphyrin/coproporphyrin ferrochelatase: BBH88_15765.
* Aminofructose 6-phosphate <=> Iminoerythrose 4-phosphate. Aminofructose 6-phosphate + D-Ribose 5-phosphate <=> Iminoerythrose 4-phosphate + Sedoheptulose 7-phosphate (R06590, EC 2.2.1.1). Catalysed by transketolase: BBH88_09925.
* 4,4'-Diaponeurosporene <=> 4,4'-Diaponeurosporenic acid. 4,4'-Diaponeurosporene + 3 Reduced acceptor + 3 Oxygen <=> 4,4'-Diaponeurosporenic acid + 3 Acceptor + 4 H2O (R07654). Catalysed by diapolycopene oxygenase: BBH88_05400, BBH88_17560.
* 4,4'-Diaponeurosporene <=> 4,4'-Diapolycopene. 4,4'-Diaponeurosporene + FAD <=> 4,4'-Diapolycopene + FADH2 (R09746, EC 1.3.8.2). Catalysed by 4,4'-diapophytoene desaturase: BBH88_05385.
* 4,4'-Diapolycopene <=> 4,4'-Diapolycopenedial. 4,4'-Diapolycopene + 4 Reduced acceptor + 4 Oxygen <=> 4,4'-Diapolycopenedial + 4 Acceptor + 6 H2O (R09671, EC 1.14.99.44). Catalysed by diapolycopene oxygenase: BBH88_05400, BBH88_17560.
* AMP <=> ADP. ATP + AMP <=> 2 ADP (R00127, EC 2.7.4.3). Catalysed by adenylate kinase: BBH88_02280.
* IMP <=> 1-(5'-Phosphoribosyl)-5-formamido-4-imidazolecarboxamide. IMP + H2O <=> 1-(5'-Phosphoribosyl)-5-formamido-4-imidazolecarboxamide (R01127, EC 3.5.4.10). Catalysed by phosphoribosylaminoimidazolecarboxamide formyltransferase / IMP cyclohydrolase: BBH88_16535.
* IMP <=> Xanthosine 5'-phosphate. IMP + NAD+ + H2O <=> Xanthosine 5'-phosphate + NADH + H+ (R01130, EC 1.1.1.205). Catalysed by IMP dehydrogenase: BBH88_03030.
* Xanthosine 5'-phosphate <=> Xanthine. Xanthosine 5'-phosphate + Diphosphate <=> Xanthine + 5-Phospho-alpha-D-ribose 1-diphosphate (R02142, EC 2.4.2.22, 2.4.2.8). Catalysed by hypoxanthine phosphoribosyltransferase: BBH88_02740; xanthine phosphoribosyltransferase: BBH88_01310.
* Xanthosine <=> Xanthine. Xanthosine + Orthophosphate <=> Xanthine + alpha-D-Ribose 1-phosphate (R02297, EC 2.4.2.1). Catalysed by purine-nucleoside phosphorylase: BBH88_10890.
* L-Asparagine <=> L-Aspartate. L-Asparagine + H2O <=> L-Aspartate + Ammonia (R00485, EC 3.5.1.1). Catalysed by L-asparaginase: BBH88_10180.
* Ethanol <=> Acetaldehyde. Ethanol + NADP+ <=> Acetaldehyde + NADPH + H+ (R00746, EC 1.1.1.2). Catalysed by alcohol dehydrogenase (NADP+): BBH88_04750.
* Ethanol <=> Acetaldehyde. Ethanol + NAD+ <=> Acetaldehyde + NADH + H+ (R00754, EC 1.1.1.1). Catalysed by S-(hydroxymethyl)glutathione dehydrogenase / alcohol dehydrogenase: BBH88_06395.
* 5-Phosphoribosylamine <=> 5-Phospho-alpha-D-ribose 1-diphosphate. 5-Phosphoribosylamine + Diphosphate + L-Glutamate <=> L-Glutamine + 5-Phospho-alpha-D-ribose 1-diphosphate + H2O (R01072, EC 2.4.2.14). Catalysed by amidophosphoribosyltransferase: BBH88_16550.
* L-Leucine <=> 4-Methyl-2-oxopentanoate. L-Leucine + H2O + NAD+ <=> 4-Methyl-2-oxopentanoate + Ammonia + NADH + H+ (R01088, EC 1.4.1.9). Catalysed by leucine dehydrogenase: BBH88_12945.
* L-Leucine <=> 4-Methyl-2-oxopentanoate. L-Leucine + 2-Oxoglutarate <=> 4-Methyl-2-oxopentanoate + L-Glutamate (R01090, EC 2.6.1.42). Catalysed by branched-chain amino acid aminotransferase: BBH88_02435, BBH88_03505.
* Butanoyl-CoA <=> Crotonoyl-CoA. Butanoyl-CoA + FAD <=> FADH2 + Crotonoyl-CoA (R01175, EC 1.3.8.1, 1.3.8.7). Catalysed by butyryl-CoA dehydrogenase: BBH88_06805; acyl-CoA dehydrogenase: BBH88_05885.
* alpha-D-Glucose <=> beta-D-Glucose (R01602, EC 5.1.3.3). Catalysed by aldose 1-epimerase: BBH88_17395.
* beta-D-Glucose <=> beta-D-Glucose 6-phosphate. ATP + beta-D-Glucose <=> ADP + beta-D-Glucose 6-phosphate (R01600, EC 2.7.1.2). Catalysed by glucokinase: BBH88_18025, BBH88_18050.
* Apo-[acyl-carrier protein] <=> Acyl-carrier protein. CoA + Apo-[acyl-carrier protein] <=> Adenosine 3',5'-bisphosphate + Acyl-carrier protein (R01625, EC 2.7.8.7). Catalysed by holo-[acyl-carrier protein] synthase: BBH88_00220.
* alpha-D-Glucose <=> alpha-D-Glucose 6-phosphate. ATP + alpha-D-Glucose <=> ADP + alpha-D-Glucose 6-phosphate (R01786, EC 2.7.1.2). Catalysed by glucokinase: BBH88_18025, BBH88_18050.
* N6-Acetyl-LL-2,6-diaminoheptanedioate <=> LL-2,6-Diaminoheptanedioate. N6-Acetyl-LL-2,6-diaminoheptanedioate + H2O <=> Acetate + LL-2,6-Diaminoheptanedioate (R02733, EC 3.5.1.47). Catalysed by N-acetyldiaminopimelate deacetylase: BBH88_08830.
* (R,R)-Butane-2,3-diol <=> (R)-Acetoin. (R,R)-Butane-2,3-diol + NAD+ <=> (R)-Acetoin + NADH + H+ (R02946, EC 1.1.1.4). Catalysed by (R,R)-butanediol dehydrogenase / meso-butanediol dehydrogenase / diacetyl reductase: BBH88_17700.
* (S)-3-Hydroxybutanoyl-CoA <=> Crotonoyl-CoA. (S)-3-Hydroxybutanoyl-CoA <=> Crotonoyl-CoA + H2O (R03026, EC 4.2.1.150). Catalysed by short-chain-enoyl-CoA hydratase: BBH88_15705.
* (S)-2-Methylbutanoyl-CoA <=> 2-Methylbut-2-enoyl-CoA. (S)-2-Methylbutanoyl-CoA + Acceptor <=> 2-Methylbut-2-enoyl-CoA + Reduced acceptor (R03172, EC 1.3.8.1, 1.3.8.7). Catalysed by butyryl-CoA dehydrogenase: BBH88_06805; acyl-CoA dehydrogenase: BBH88_05885.
* Links (S)-2-Methylbutanoyl-CoA and CoA. (S)-2-Methylbutanoyl-CoA + Enzyme N6-(dihydrolipoyl)lysine <=> CoA + [Dihydrolipoyllysine-residue (2-methylpropanoyl)transferase] S-(2-methylbutanoyl)dihydrolipoyllysine (R03174, EC 2.3.1.168). Catalysed by 2-oxoisovalerate dehydrogenase E2 component (dihydrolipoyl transacylase): BBH88_12920.
* 5-Phosphoribosylamine <=> 5'-Phosphoribosylglycinamide. ATP + 5-Phosphoribosylamine + Glycine <=> ADP + Orthophosphate + 5'-Phosphoribosylglycinamide (R04144, EC 6.3.4.13). Catalysed by phosphoribosylamine---glycine ligase: BBH88_16530.
* 5'-Phosphoribosylglycinamide <=> 5'-Phosphoribosyl-N-formylglycinamide. 10-Formyltetrahydrofolate + 5'-Phosphoribosylglycinamide <=> Tetrahydrofolate + 5'-Phosphoribosyl-N-formylglycinamide (R04325, EC 2.1.2.2). Catalysed by phosphoribosylglycinamide formyltransferase 1: BBH88_16540.
* 5'-Phosphoribosyl-N-formylglycinamide <=> 2-(Formamido)-N1-(5'-phosphoribosyl)acetamidine. ATP + 5'-Phosphoribosyl-N-formylglycinamide + L-Glutamine + H2O <=> ADP + Orthophosphate + 2-(Formamido)-N1-(5'-phosphoribosyl)acetamidine + L-Glutamate (R04463, EC 6.3.5.3). Catalysed by phosphoribosylformylglycinamidine synthase subunit PurS: BBH88_16565; phosphoribosylformylglycinamidine synthase subunit PurQ / glutaminase: BBH88_16560; phosphoribosylformylglycinamidine synthase subunit PurL: BBH88_16555.
* 2-(Formamido)-N1-(5'-phosphoribosyl)acetamidine <=> Aminoimidazole ribotide. ATP + 2-(Formamido)-N1-(5'-phosphoribosyl)acetamidine <=> ADP + Orthophosphate + Aminoimidazole ribotide (R04208, EC 6.3.3.1). Catalysed by phosphoribosylformylglycinamidine cyclo-ligase: BBH88_16545.
* Aminoimidazole ribotide <=> 5-Carboxyamino-1-(5-phospho-D-ribosyl)imidazole. ATP + Aminoimidazole ribotide + HCO3- <=> ADP + Orthophosphate + 5-Carboxyamino-1-(5-phospho-D-ribosyl)imidazole (R07404, EC 6.3.4.18). Catalysed by 5-(carboxyamino)imidazole ribonucleotide synthase: BBH88_16580.
* 5-Carboxyamino-1-(5-phospho-D-ribosyl)imidazole <=> 1-(5-Phospho-D-ribosyl)-5-amino-4-imidazolecarboxylate (R07405, EC 5.4.99.18). Catalysed by 5-(carboxyamino)imidazole ribonucleotide mutase: BBH88_16585.
* 1-(5-Phospho-D-ribosyl)-5-amino-4-imidazolecarboxylate <=> 1-(5'-Phosphoribosyl)-5-amino-4-(N-succinocarboxamide)-imidazole. ATP + 1-(5-Phospho-D-ribosyl)-5-amino-4-imidazolecarboxylate + L-Aspartate <=> ADP + Orthophosphate + 1-(5'-Phosphoribosyl)-5-amino-4-(N-succinocarboxamide)-imidazole (R04591, EC 6.3.2.6). Catalysed by phosphoribosylaminoimidazole-succinocarboxamide synthase: BBH88_16570.
* 1-(5'-Phosphoribosyl)-5-amino-4-(N-succinocarboxamide)-imidazole <=> 1-(5'-Phosphoribosyl)-5-amino-4-imidazolecarboxamide. 1-(5'-Phosphoribosyl)-5-amino-4-(N-succinocarboxamide)-imidazole <=> Fumarate + 1-(5'-Phosphoribosyl)-5-amino-4-imidazolecarboxamide (R04559, EC 4.3.2.2). Catalysed by adenylosuccinate lyase: BBH88_16575.
* 1-(5'-Phosphoribosyl)-5-amino-4-imidazolecarboxamide <=> 1-(5'-Phosphoribosyl)-5-formamido-4-imidazolecarboxamide. 10-Formyltetrahydrofolate + 1-(5'-Phosphoribosyl)-5-amino-4-imidazolecarboxamide <=> Tetrahydrofolate + 1-(5'-Phosphoribosyl)-5-formamido-4-imidazolecarboxamide (R04560, EC 2.1.2.3). Catalysed by phosphoribosylaminoimidazolecarboxamide formyltransferase / IMP cyclohydrolase: BBH88_16535.
* N6-Acetyl-LL-2,6-diaminoheptanedioate <=> N-Acetyl-L-2-amino-6-oxopimelate. N6-Acetyl-LL-2,6-diaminoheptanedioate + 2-Oxoglutarate <=> N-Acetyl-L-2-amino-6-oxopimelate + L-Glutamate (R04467, EC 2.6.1.-). Catalysed by aminotransferase: BBH88_08150.
* 2-Octaprenyl-6-methoxy-1,4-benzoquinone <=> 2-Octaprenyl-3-methyl-6-methoxy-1,4-benzoquinone. 2-Octaprenyl-6-methoxy-1,4-benzoquinone + S-Adenosyl-L-methionine <=> 2-Octaprenyl-3-methyl-6-methoxy-1,4-benzoquinone + S-Adenosyl-L-homocysteine (R04990). Catalysed by demethylmenaquinone methyltransferase / 2-methoxy-6-polyprenyl-1,4-benzoquinol methylase: BBH88_10255.
* meso-2,3-Butanediol <=> (S)-Acetoin. meso-2,3-Butanediol + NAD+ <=> (S)-Acetoin + NADH + H+ (R10504, EC 1.1.1.-). Catalysed by (R,R)-butanediol dehydrogenase / meso-butanediol dehydrogenase / diacetyl reductase: BBH88_17700.
* UDP-glucose <=> D-Glucose 1-phosphate. UTP + D-Glucose 1-phosphate <=> Diphosphate + UDP-glucose (R00289, EC 2.7.7.9). Catalysed by UTP--glucose-1-phosphate uridylyltransferase: BBH88_07555, BBH88_07695.
* D-Fructose <=> D-Fructose 6-phosphate. ATP + D-Fructose <=> ADP + D-Fructose 6-phosphate (R00760, EC 2.7.1.4). Catalysed by fructokinase: BBH88_05540.
* Sucrose <=> D-Fructose. Sucrose + H2O <=> D-Fructose + D-Glucose (R00801, EC 3.2.1.20). Catalysed by alpha-glucosidase: BBH88_16765, BBH88_17255, BBH88_18000.
* (S)-3-Methyl-2-oxopentanoic acid + Enzyme N6-(lipoyl)lysine <=> [Dihydrolipoyllysine-residue (2-methylpropanoyl)transferase] S-(2-methylbutanoyl)dihydrolipoyllysine + CO2 (R04225, EC 1.2.4.4). Catalysed by 2-oxoisovalerate dehydrogenase E1 component subunit alpha: BBH88_12930; 2-oxoisovalerate dehydrogenase E1 component subunit beta: BBH88_12925.
* Enzyme N6-(dihydrolipoyl)lysine + NAD+ <=> Enzyme N6-(lipoyl)lysine + NADH + H+ (R07618, EC 1.8.1.4). Catalysed by dihydrolipoyl dehydrogenase: BBH88_04350, BBH88_08955, BBH88_12935.

Other genes on the map:
* BBH88_05875: nitric oxide synthase [K00491; EC 1.14.14.47]
* BBH88_09485: phosphate acyltransferase [K03621; EC 2.3.1.274]

Modules complete in this genome:
* Valine/isoleucine biosynthesis, pyruvate => valine / 2-oxobutanoate => isoleucine (M00019)
* Cysteine biosynthesis, serine => cysteine (M00021)
* Shikimate pathway, phosphoenolpyruvate + erythrose-4P => chorismate (M00022)
* C10-C20 isoprenoid biosynthesis, bacteria (M00364)
* Histidine biosynthesis, PRPP => histidine (M00026)
* Glyoxylate cycle (M00012)
* Menaquinone biosynthesis, chorismate (+ polyprenyl-PP) => menaquinol (M00116)
* Pantothenate biosynthesis, valine/L-aspartate => pantothenate (M00119)
* Threonine biosynthesis, aspartate => homoserine => threonine (M00018)
* C5 isoprenoid biosynthesis, non-mevalonate pathway (M00096)
* Leucine biosynthesis, 2-oxoisovalerate => 2-oxoisocaproate (M00432)
